Blautia obeum ATCC 29174 (cgj-tang/MAMBO_MCMC_run): Citric Acid Cycle
Organism: Blautia obeum ATCC 29174
9 reactions and 8 genes.
The model file names no subsystems; reactions are grouped by the subsystem or pathway that their identifiers have in BiGG, VMH, KEGG or MetaCyc, so a group may be only a fragment of its pathway.

reaction | equation | compartment | EC | gene rule | PMID
CITL: Citrate lyase | Citrate -> acetate + Oxaloacetate | cytosol | 4.1.3.6 | g.1354.peg.3474 [g180] | -
MDH: malate dehydrogenase | (S)-malate(2-) + Nicotinamide adenine dinucleotide <-> proton + Nicotinamide adenine dinucleotide - reduced + Oxaloacetate | cytosol | 1.1.1.37 | - | -
OAACLi: ITP oxaloacetate carboxy lyase adding ITP phosphoenolpyruvate forming, irreversible | ITP(3-) + Oxaloacetate -> carbon dioxide + IDP(3-) + Phosphoenolpyruvate | cytosol | - | g.1354.peg.2636 [g454] | -
PPCKr: phosphoenolpyruvate carboxykinase | ATP + Oxaloacetate <-> ADP + carbon dioxide + Phosphoenolpyruvate | cytosol | 4.1.1.49 | g.1354.peg.1353 [g493] | -
OAASr: Oxaloacetate synthase, reversible | Citrate + Coenzyme A + proton <-> Acetyl-CoA + Water + Oxaloacetate | cytosol | 2.3.3.1, 2.3.3.3, 4.1.3.7 | g.1354.peg.2346 [g457] or g.1354.peg.2560 [g458] or g.1354.peg.1906 [g15] | -
FRD2: fumarate reductase | Fumarate + Menaquinol 8 -> Menaquinone 8 + Succinate | cytosol | 1.3.99.1 | - | -
SUCD1: succinate dehydrogenase | Flavin adenine dinucleotide oxidized + Succinate <-> Flavin adenine dinucleotide reduced + Fumarate | cytosol | 1.3.5.2 | - | -
FRD3: fumarate reductase | 2-Demethylmenaquinol 8 + Fumarate -> 2-Demethylmenaquinone 8 + Succinate | cytosol | 1.3.99.1 | - | -
FUM: fumarase | Fumarate + Water <-> (S)-malate(2-) | cytosol | 4.2.1.2 | g.1354.peg.3311 [g296] or g.1354.peg.3470 [g297] | -